A KEGG organism pathway
Organism: Burkholderia pseudomallei BPC006 (Prokaryotes > Bacteria > Betaproteobacteria > Burkholderia)
The steps and any description are KEGG's general ones. This genome's genes are matched to them by orthology.
Only part of this genome's gene assignments is listed here.

## Reactions
* 3-Dehydroquinate <=> 3-Dehydroshikimate. 3-Dehydroquinate <=> 3-Dehydroshikimate + H2O (R03084, EC 4.2.1.10). Catalysed by 3-dehydroquinate dehydratase II: BPC006_I3551.
* 5-O-(1-Carboxyvinyl)-3-phosphoshikimate => Chorismate. 5-O-(1-Carboxyvinyl)-3-phosphoshikimate <=> Chorismate + Orthophosphate (R01714, EC 4.2.3.5). Catalysed by chorismate synthase: BPC006_I1760.
* Anthranilate <=> N-(5-Phospho-D-ribosyl)anthranilate. N-(5-Phospho-D-ribosyl)anthranilate + Diphosphate <=> Anthranilate + 5-Phospho-alpha-D-ribose 1-diphosphate (R01073, EC 2.4.2.18). Catalysed by anthranilate phosphoribosyltransferase: BPC006_I3638.
* Indoleglycerol phosphate <=> L-Tryptophan. L-Serine + Indoleglycerol phosphate <=> L-Tryptophan + D-Glyceraldehyde 3-phosphate + H2O (R02722, EC 4.2.1.20). Catalysed by tryptophan synthase alpha chain: BPC006_II2279; tryptophan synthase beta chain: BPC006_II2281.
* Phenylpyruvate <=> L-Phenylalanine. L-Phenylalanine + 2-Oxoglutarate <=> Phenylpyruvate + L-Glutamate (R00694, EC 2.6.1.57, 2.6.1.9). Catalysed by histidinol-phosphate aminotransferase: BPC006_I3776; aromatic-amino-acid transaminase: BPC006_II0482.
* 3-(4-Hydroxyphenyl)pyruvate <=> L-Tyrosine. L-Tyrosine + 2-Oxoglutarate <=> 3-(4-Hydroxyphenyl)pyruvate + L-Glutamate (R00734, EC 2.6.1.57, 2.6.1.9). Catalysed by histidinol-phosphate aminotransferase: BPC006_I3776; aromatic-amino-acid transaminase: BPC006_II0482.
* Prephenate => L-Arogenate. Oxaloacetate + L-Arogenate <=> L-Aspartate + Prephenate (R01731, EC 2.6.1.57). Catalysed by aromatic-amino-acid transaminase: BPC006_II0482.
* 3-Dehydroshikimate => 3,4-Dihydroxybenzoate. 3-Dehydroshikimate <=> 3,4-Dihydroxybenzoate + H2O (R01627, EC 4.2.1.118). Catalysed by 3-dehydroshikimate dehydratase: BPC006_II0458.
* Shikimate <=> 3-Dehydroshikimate. Shikimate + NAD+ <=> 3-Dehydroshikimate + NADH + H+ (R06847, EC 1.1.1.24). Catalysed by quinate/shikimate dehydrogenase (NAD+): BPC006_II0460.
* Indoleglycerol phosphate <=> Indole. Indoleglycerol phosphate <=> Indole + D-Glyceraldehyde 3-phosphate (R02340, EC 4.2.1.20). Catalysed by tryptophan synthase alpha chain: BPC006_II2279; tryptophan synthase beta chain: BPC006_II2281.
* Indole => L-Tryptophan. L-Serine + Indole <=> L-Tryptophan + H2O (R00674, EC 4.2.1.20). Catalysed by tryptophan synthase alpha chain: BPC006_II2279; tryptophan synthase beta chain: BPC006_II2281.
* Quinate <=> 3-Dehydroquinate. Quinate + NAD+ <=> 3-Dehydroquinate + NADH + H+ (R01872, EC 1.1.1.24). Catalysed by quinate/shikimate dehydrogenase (NAD+): BPC006_II0460.

Name of this pathway: Phenylalanine, tyrosine and tryptophan biosynthesis - Burkholderia pseudomallei BPC006
KEGG pathway bpq00400
Class: Metabolism > Amino acid metabolism

## Modules complete in this genome
* Shikimate pathway, phosphoenolpyruvate + erythrose-4P => chorismate (M00022)
* Tryptophan biosynthesis, chorismate => tryptophan (M00023)
* Phenylalanine biosynthesis, chorismate => phenylpyruvate => phenylalanine (M00024)
